One subsystem of AGORA2 Escherichia coli P0302293 4, a genome-scale metabolic model of Escherichia coli P0302293 4, version 2.01: 3 reactions and 2 genes.

1. 6, 7-Dihydropteridine Reductase, EC 1.5.1.34
   6,7-dihydrobiopterin + H+ + NADH -> NAD+ + 5,6,7,8-tetrahydrobiopterin  (cytosol)
   Genes: ECP03022934_RS04490

2. GTP Cyclohydrolase I, EC 3.5.4.16
   GTP + H2O -> 7,8-dihydroneopterin 3-triphosphate(4-) + Formate + H+  (cytosol)
   Genes: 1116075.3.2627_1.peg

3. NADPH:6, 7-Dihydropteridine Oxidoreductase Ec:1.5.1.34
   6,7-dihydrobiopterin + H+ + NADPH -> NADP+ + 5,6,7,8-tetrahydrobiopterin  (cytosol)
   Genes: ECP03022934_RS04490

Subsystem: Tetrahydrobiopterin metabolism